P2_F9 (Mvgnu/glyclact): Reactions with no subsystem
Organism: an organism or community that the file does not name
345 reactions and 16 genes.

reaction | equation | compartment | EC | gene rule | PMID
Aryl alcohol dehydrogenase | NADH + Phenylacetaldehyde <=> NAD+ + Phenylethyl alcohol | cytosol | - | MMFFGEPD_03010 | -
AMP deaminase | AMP + H2O => IMP + Ammonia | cytosol | - | MMFFGEPD_01694 | -
1 4 dihydroxy 2 naphthoate octaprenyltransferase | 1,4-Dihydroxy-2-naphthoate + NAD+ + All-trans-Octaprenyl diphosphate => 2-Demethylmenaquinone 8 + CO2 + NADH + Diphosphate | cytosol | - | - | -
Flavodoxin reductase (NADPH) | Flavodoxin (oxidized) - obsolete + H+ + NADPH => Flavodoxin (reduced) - obsolete + NADP+ | cytosol | 1.19.1.1 | MMFFGEPD_04254 | -
2--hydroxyphenylacetate hydroxylase | 2-Hydroxyphenylacetate + H+ + NADH + O2 => H2O + Homogentisate + NAD+ | cytosol | - | - | -
NADH peroxidase | Hydrogen peroxide + H+ + NADH => 2 H2O + NAD+ | cytosol | 1.11.1.1 | MMFFGEPD_04221 and MMFFGEPD_04222 | -
Ferredoxin-Nitrite Reductase | 6 Reduced ferredoxin + 7 H+ + Nitrite => 6 Oxidized ferredoxin + 2 H2O + Ammonia | cytosol | - | MMFFGEPD_05716 | -
NADH oxidase | H+ + NADH + O2 => Hydrogen peroxide + NAD+ | cytosol | 1.6.3.1, 1.6.3.3 | MMFFGEPD_02467 or MMFFGEPD_04427 | -
Ornithine cyclodeaminase | L Ornithine => H+ + Ammonia + L-Proline | cytosol | - | MMFFGEPD_04847 | -
Biomass reaction | 0.000223 10-Formyltetrahydrofolate + 0.513689 L-Alanine + 0.000223 S-Adenosyl-L-methionine + 0.295792 L-Arginine + 0.241055 L-Asparagine + 0.241055 L-Aspartate + 54.1248 ATP + 0.005205 Calcium + 0.005205 Chloride + 0.000576 CoA + 0.0001 Co2+ + 0.133508 CTP + 0.000709 Copper + 0.09158 L-Cysteine + 0.026166 DATP + 0.027017 DCTP + 0.027017 DGTP + 0.026166 DTTP + 0.000223 FAD + 0.006715 Fe2+ + 0.007808 Iron (Fe3+) + 0.26316 L-Glutamine + 0.26316 L-Glutamate + 0.612638 Glycine + 0.215096 GTP + 48.6015 H2O + 0.094738 L-Histidine + 0.290529 L-Isoleucine + 0.195193 Potassium + 0.450531 L-Leucine + 0.343161 L-Lysine + 0.153686 L-Methionine + 0.008675 Magnesium + 0.000223 5,10-Methylenetetrahydrofolate + 0.000691 Manganese + 0.0001 Menaquinol 8 + 0.001831 NAD+ + 0.000447 NADP+ + 0.185265 L-Phenylalanine + 0.221055 L-Proline + 0.000223 Pyridoxal 5'-phosphate + 0.000223 Riboflavin C17H20N4O6 + 0.215792 L-Serine + 0.004338 Sulfate + 0.000223 5,6,7,8-Tetrahydrofolate + 0.000223 Thiamine diphosphate + 0.253687 L-Threonine + 0.056843 L-Tryptophan + 0.137896 L-Tyrosine + 0.1 Undecaprenyl-diphospho-N-acetylmuramoyl-(N-acetylglucosamine)-L-ala-D-glu-meso-2,6-diaminopimeloyl-D-ala-D-ala + 0.144104 UTP + 0.423162 L-Valine + 0.000341 Zinc => 53.95 ADP + 53.95 H+ + 53.9457 Phosphate + 0.773903 Diphosphate | cytosol | - | - | -
PDC | 2-(alpha-Hydroxyethyl)thiamine diphosphate <=> Acetaldehyde + Thiamine diphosphate | cytosol | - | MMFFGEPD_02825 | -
Pyruvate acetaldehydetransferase (decarboxylating) | 2 H+ + Pyruvate + Thiamine diphosphate => 2-(alpha-Hydroxyethyl)thiamine diphosphate + CO2 | cytosol | - | MMFFGEPD_00950 | -
2-aceto-2-hydroxybutanoate synthase | 2-(alpha-Hydroxyethyl)thiamine diphosphate + 2-Oxobutanoate => (S)-2-Aceto-2-hydroxybutanoate + H+ + Thiamine diphosphate | cytosol | - | MMFFGEPD_00950 | -
Acetolactate synthase | 2-(alpha-Hydroxyethyl)thiamine diphosphate + Pyruvate => (S)-2-Acetolactate + H+ + Thiamine diphosphate | cytosol | - | MMFFGEPD_00950 | -
Phosphoserine aminotransferase | 3-Phosphohydroxypyruvate + L-Glutamate <=> 2-Oxoglutarate + O-Phospho-L-serine | cytosol | - | MMFFGEPD_02839 | -
O-phospho-L-serine phosphohydrolase | H2O + O-Phospho-L-serine => Phosphate + L-Serine | cytosol | - | - | -
Tryptophan synthase | Indole + L-Serine <=> H2O + L-Tryptophan | cytosol | - | MMFFGEPD_04689 | -
Tryptophan synthase | C'-(3-Indolyl)-glycerol 3-phosphate => Glyceraldehyde 3-phosphate + Indole | cytosol | - | MMFFGEPD_04689 | -
Urease | H2O + Urea => CO2 + 2 Ammonia | cytosol | - | MMFFGEPD_04358 and MMFFGEPD_04360 and MMFFGEPD_04361 | -
1,3-Propanediol exchange | 1,3-Propanediol <=> | extracellular space | - | - | -
1,4-alpha-D-glucan exchange | 1,4-alpha-D-glucan <=> | extracellular space | 2.4.1.161 | - | -
2-3-dihydroxybenzoylserine trimer Exchange | 2-3-dihydroxybenzoylserine trimer <=> | extracellular space | - | - | -
2 5 diketo D gluconate exchange | 2,5-diketo-D-gluconate <=> | extracellular space | - | - | -
Meso-2,6-Diaminoheptanedioate exchange | Meso-2,6-Diaminoheptanedioate <=> | extracellular space | - | - | -
EX_2ameph_e | 2-Aminoethylphosphonate <=> | extracellular space | - | - | -
2-Dehydro-3-deoxy-D-gluconate exchange | 2-Dehydro-3-deoxy-D-gluconate <=> | extracellular space | - | - | -
2  Hydroxymethyl phenol exchange | 2 Hydroxymethyl phenol <=> | extracellular space | - | - | -
N  2 methyl 3 5 dinitrophenyl  4 methyl 3 5 dinitroaniline exchange | N 2 methyl 3 5 dinitrophenyl 4 methyl 3 5 dinitroaniline <=> | extracellular space | - | - | -
2-Oxobutanoate exchange | 2-Oxobutanoate <=> | extracellular space | - | - | -
D Glycerate 2 phosphate exchange | D-Glycerate 2-phosphate <=> | extracellular space | - | - | -
2 Phosphoglycolate exchange | 2-Phosphoglycolate <=> | extracellular space | - | - | -
N N bis 3 5 dinitrotolyl  amine exchange | N N bis 3 5 dinitrotolyl amine <=> | extracellular space | - | - | -
3'-AMP exchange | 3 AMP <=> | extracellular space | - | - | -
3'-cmp exchange | 3 CMP <=> | extracellular space | - | - | -
3'-GMP exchange | Guanosine 3 phosphate <=> | extracellular space | - | - | -
3-Methylbutanoic acid exchange | 3-Methylbutanoic acid <=> | extracellular space | - | - | -
3 Phospho D glycerate exchange | 3-Phospho-D-glycerate <=> | extracellular space | - | - | -
3'-UMP exchange | 3 UMP <=> | extracellular space | - | - | -
4-Aminobutanoate exchange | 4-Aminobutanoate <=> | extracellular space | - | - | -
4-Amino-5-hydroxymethyl-2-methylpyrimidin e exchange | 4-Amino-5-hydroxymethyl-2-methylpyrimidine <=> | extracellular space | - | - | -
4-Hydroxy-benzyl alcohol exchange | 4-Hydroxy-benzyl alcohol <=> | extracellular space | - | - | -
4-Hydroxybenzaldehyde exchange | 4-Hydroxybenzaldehyde <=> | extracellular space | - | - | -
EX 4hbz LPAREN e RPAREN | 4-Hydroxybenzoate <=> | extracellular space | - | - | -
4 hydroxy phenylacetic acid exhcnage | 4 Hydroxyphenylacetic acid C8H8O3 <=> | extracellular space | - | - | -
4 hydroxyphenylacetate exchange | 4-Hydroxyphenylacetate <=> | extracellular space | - | - | -
Cis 4 Hydroxy D proline exchange | Cis 4 Hydroxy D proline <=> | extracellular space | - | - | -
Exchange reaction for hydroxy proline | Trans 4 Hydroxy L proline <=> | extracellular space | - | - | -
5 Aminopentanoate exchange | 5-Aminopentanoate <=> | extracellular space | - | - | -
L-alanine-D-glutamate-meso-2,6-diaminoheptanedioate exchange | L-alanine-D-glutamate-meso-2,6-diaminoheptanedioate <=> | extracellular space | - | - | -
L-alanine-L-glutamate exchange | L-alanine-L-glutamate <=> | extracellular space | - | - | -
L-Cysteate exchange | L-Cysteate <=> | extracellular space | - | - | -
EX_abg4_e | 4-aminobenzoate-glutamate <=> | extracellular space | - | - | -
L Arabinitol exchange | L Arabinitol <=> | extracellular space | - | - | -
L Arabinitol exchange | L Arabinitol <=> | extracellular space | - | - | -
Acetate exchange | Acetate <=> | extracellular space | - | - | -
Acetoacetate exchange | Acetoacetate <=> | extracellular space | - | - | -
Acetaldehyde exchange | Acetaldehyde <=> | extracellular space | - | - | -
N-Acetyl-D-glucosamine exchange | N-Acetyl-D-glucosamine <=> | extracellular space | - | - | -
N-Acetyl-D-mannosamine exchange | N-Acetyl-D-mannosamine <=> | extracellular space | - | - | -
N-Acetylneuraminate exchange | N-Acetylneuraminate <=> | extracellular space | - | - | -
Cisaconitate exchange | Cis-Aconitate <=> | extracellular space | - | - | -
O-Acetyl-L-serine exchange | O-Acetyl-L-serine <=> | extracellular space | - | - | -
EX actn R LPAREN e RPAREN | R Acetoin <=> | extracellular space | - | - | -
EX ad LPAREN e RPAREN | Acetamide <=> | extracellular space | - | - | -
Adenine exchange | Adenine <=> | extracellular space | - | - | -
2-Oxoglutarate exchange | 2-Oxoglutarate <=> | extracellular space | - | - | -
Beta-Alanine exchange | Beta-Alanine <=> | extracellular space | - | - | -
Ala L asp L exchange | Ala L asp L <=> | extracellular space | - | - | -
Ala L glu L exchange | Ala L glu L <=> | extracellular space | - | - | -
EX_ala_L_thr__L_e | Ala-L-Thr-L <=> | extracellular space | - | - | -
D-Alanine exchange | D-Alanine <=> | extracellular space | - | - | -
L-Alanine exchange | L-Alanine <=> | extracellular space | - | - | -
Ala-gln exchange | Ala-Gln <=> | extracellular space | - | - | -
Ala-His exchange | Ala-His <=> | extracellular space | - | - | -
Ala-leu exchange | Ala-Leu <=> | extracellular space | - | - | -
D-Alanyl-D-alanine exchange | D-Alanyl-D-alanine <=> | extracellular space | - | - | -
L-alanylglycine exchange | L-alanylglycine <=> | extracellular space | - | - | -
L alaninylhistidine exchange | L alaninylhistidine <=> | extracellular space | - | - | -
L alaninylleucine exchange | L alaninylleucine <=> | extracellular space | - | - | -
L alaninylthreonine exchange | L alaninylthreonine <=> | extracellular space | - | - | -
L alaninyltryptophan exchange | L alaninyltryptophan <=> | extracellular space | - | - | -
D-Allose exchange | D-Allose <=> | extracellular space | - | - | -
AMP exchange | AMP <=> | extracellular space | - | - | -
N-Acetyl-D-glucosamine(anhydrous)N-Acetylmuramic acid exchange | N-Acetyl-D-glucosamine(anhydrous)N-Acetylmuramic acid <=> | extracellular space | - | - | -
L-Arabinose exchange | L-Arabinose <=> | extracellular space | - | - | -
Arbutin exchange | Arbutin <=> | extracellular space | - | - | -
L-Arginine exchange | L-Arginine <=> | extracellular space | - | - | -
L-Asparagine exchange | L-Asparagine <=> | extracellular space | - | - | -
Arsenite exchange | Arsenite <=> | extracellular space | - | - | -
Arsenate exchange | Arsenate <=> | extracellular space | - | - | -
D-Aspartate exchange | D-Aspartate <=> | extracellular space | - | - | -
L-Aspartate exchange | L-Aspartate <=> | extracellular space | - | - | -
R R  2 3 Butanediol exchange | R R 2 3 Butanediol <=> | extracellular space | - | - | -
Biotin exchange | Biotin <=> | extracellular space | - | - | -
Butanol exchange | Butanol <=> | extracellular space | - | - | -
Butyrate (n-C4:0) exchange | Butyrate (n-C4:0) <=> | extracellular space | - | - | -
Butanesulfonate exchange | Butanesulfonate <=> | extracellular space | - | - | -
Butanesulfonate exchange | Butanesulfonate <=> | extracellular space | - | - | -
Benzoate exchange | Benzoate <=> | extracellular space | - | - | -
Benzaldehyde exchange | Benzaldehyde <=> | extracellular space | - | - | -
Benzyl alcohol exchange | Benzyl alcohol <=> | extracellular space | - | - | -
Calcium exchange | Calcium <=> | extracellular space | 3.6.3.8 | - | -
Exchange reaction for carnosine | L-Carnosine <=> | extracellular space | - | - | -
Cellulose (n=4 repeating units) exchange | Cellulose (n=4 repeating units) <=> | extracellular space | - | - | -
Cellobiose exchange | Cellobiose <=> | extracellular space | - | - | -
Cys-Gly exchange | Cys Gly <=> | extracellular space | - | - | -
Choline exchange | Choline <=> | extracellular space | - | - | -
EX chols LPAREN e RPAREN | Choline sulfate <=> | extracellular space | - | - | -
Chorismate exchange | Chorismate <=> | extracellular space | - | - | -
Citrate exchange | Citrate <=> | extracellular space | - | - | -
Chloride exchange | Chloride <=> | extracellular space | - | - | -
Carboxymycobactin T  R8 carbon  final carbon is carboxyl group  exchange | Carboxymycobactin T (R=8 carbon, final carbon is carboxyl group) <=> | extracellular space | - | - | -
CMP exchange | CMP <=> | extracellular space | - | - | -
CO2 exchange | CO2 <=> | extracellular space | - | - | -
Co2+ exchange | Co2+ <=> | extracellular space | - | - | -
L-Carnitine exchange | L-Carnitine <=> | extracellular space | - | - | -
Exchange of Creatinine | Creatinine <=> | extracellular space | - | - | -
Crotonobetaine exchange | Crotonobetaine <=> | extracellular space | - | - | -
Cu2+ exchange | Copper <=> | extracellular space | - | - | -
Cu+ exchange | Cu+ <=> | extracellular space | - | - | -
Hydrogen cyanide exchange | Hydrogen cyanide <=> | extracellular space | - | - | -
L-Cysteine exchange | L-Cysteine <=> | extracellular space | - | - | -
Cytidine exchange | Cytidine <=> | extracellular space | - | - | -
EX_dachi_e | Diacetylchitobiose <=> | extracellular space | - | - | -
Deoxyadenosine exchange | Deoxyadenosine <=> | extracellular space | - | - | -
DAMP exchange | DAMP <=> | extracellular space | - | - | -
Decanoate (n-C10:0) exchange | Decanoate (n-C10:0) <=> | extracellular space | - | - | -
DCMP exchange | DCMP <=> | extracellular space | - | - | -
Deoxycytidine exchange | Deoxycytidine <=> | extracellular space | - | - | -
Dodecanoate (n-C12:0) exchange | Dodecanoate (n-C12:0) <=> | extracellular space | - | - | -
Dextrin exchange | Dextrin <=> | extracellular space | - | - | -
DGMP exchange | DGMP <=> | extracellular space | - | - | -
Deoxyguanosine exchange | Deoxyguanosine <=> | extracellular space | - | - | -
DIMP exchange | DIMP C10H12N4O7P <=> | extracellular space | - | - | -
Deoxyinosine exchange | Deoxyinosine <=> | extracellular space | - | - | -
Deoxy D Ribose exchange | Deoxyribose <=> | extracellular space | - | - | -
DTMP exchange | DTMP <=> | extracellular space | - | - | -
DUMP exchange | DUMP <=> | extracellular space | - | - | -
Deoxyuridine exchange | Deoxyuridine <=> | extracellular space | - | - | -
Ethanolamine exchange | Ethanolamine <=> | extracellular space | - | - | -
Ethanesulfonate exchange | Ethanesulfonate <=> | extracellular space | - | - | -
Ethanesulfonate exchange | Ethanesulfonate <=> | extracellular space | - | - | -
Ethanol exchange | Ethanol <=> | extracellular space | - | - | -
Exchange of Flavin adenine dinucleotide oxidized | FAD <=> | extracellular space | - | - | -
Fe2+ exchange | Fe2+ <=> | extracellular space | - | - | -
Fe3+ exchange | Iron (Fe3+) <=> | extracellular space | - | - | -
Fe(III)dicitrate exchange | Fe(III)dicitrate <=> | extracellular space | - | - | -
Ferrypyoverdine  P putida KT2440 specific  exchange | Ferrypyoverdine P putida KT2440 specific <=> | extracellular space | - | - | -
Fe-enterobactin exchange | Fe-enterobactin <=> | extracellular space | - | - | -
FMN exchange | FMN C17H19N4O9P <=> | extracellular space | - | - | -
EX fol LPAREN e RPAREN | Folate <=> | extracellular space | - | - | -
Formate exchange | Formate <=> | extracellular space | - | - | -
D-Fructose exchange | D-Fructose <=> | extracellular space | - | - | -
EX_fuc_e | L-fuculose <=> | extracellular space | - | - | -
Sn-Glycero-3-phosphocholine exchange | Sn-Glycero-3-phosphocholine <=> | extracellular space | - | - | -
Sn-Glycero-3-phosphoethanolamine exchange | Sn-Glycero-3-phosphoethanolamine <=> | extracellular space | - | - | -
Glycerophosphoglycerol exchange | Glycerophosphoglycerol <=> | extracellular space | - | - | -
Sn-Glycero-3-phospho-1-inositol exchange | Sn-Glycero-3-phospho-1-inositol <=> | extracellular space | - | - | -
Glycerophosphoserine exchange | Glycerophosphoserine <=> | extracellular space | - | - | -
Beta D-Galactose exchange | Beta D-Galactose <=> | extracellular space | - | - | -
D-Galactarate exchange | D-Galactarate <=> | extracellular space | - | - | -
D-Galactonate exchange | D-Galactonate <=> | extracellular space | - | - | -
Galactomannan(n=4 repeat units mannose, beta-1,4 man) exchange | Galactomannan(n=4 repeat units mannose, alpha-1,4 man) <=> | extracellular space | - | - | -
Galactomannan(n=6 repeat units mannose, beta-1,4 man) exchange | Galactomannan(n=6 repeat units mannose, alpha-1,4 man) <=> | extracellular space | - | - | -
Galactitol exchange | Galactitol <=> | extracellular space | - | - | -
D-Galacturonate exchange | D-Galacturonate <=> | extracellular space | - | - | -
D-Glucosamine exchange | D-Glucosamine <=> | extracellular space | - | - | -
D-Glucose exchange | D-Glucose <=> | extracellular space | - | - | -
EX_glc__aD_e | Alpha D-glucose <=> | extracellular space | - | - | -
Glucomannan (n=4 repeat units, glc beta-1,4 man) exchange | Glucomannan (n=4 repeat units, glc beta-1,4 man) <=> | extracellular space | - | - | -
Glucomannan (n=6 repeat units, glc beta-1,4 man) exchange | Glucomannan (n=6 repeat units, glc beta-1,4 man) <=> | extracellular space | - | - | -
D Gluconate exchange | D Gluconate <=> | extracellular space | - | - | -
D-Gluconate exchange | D-Gluconate <=> | extracellular space | - | - | -
D-Glucarate exchange | D-Glucarate <=> | extracellular space | - | - | -
D-Glucuronate exchange | D-Glucuronate <=> | extracellular space | - | - | -
L-Glutamine exchange | L-Glutamine <=> | extracellular space | - | - | -
L-Glutamate exchange | L-Glutamate <=> | extracellular space | - | - | -
Glutarate exchange | Glutarate <=> | extracellular space | - | - | -
Gly asn L exchange | Gly asn L <=> | extracellular space | - | - | -
Gly asp L exchange | Gly asp L <=> | extracellular space | - | - | -
Gly-cys exchange | Gly-Cys <=> | extracellular space | - | - | -
Glycine exchange | Glycine <=> | extracellular space | - | - | -
EX_gly_gln_e | Gly-Gln <=> | extracellular space | - | - | -
Gly glu L exchange | Gly glu L <=> | extracellular space | - | - | -
EX_gly_leu_e | Gly-Leu <=> | extracellular space | - | - | -
Gly-met exchange | Gly-Met <=> | extracellular space | - | - | -
Gly-Phe exchange | Gly-Phe <=> | extracellular space | - | - | -
Gly pro L exchange | Gly pro L C7H12N2O3 <=> | extracellular space | - | - | -
Gly-tyr exchange | Gly-Tyr <=> | extracellular space | - | - | -
D-Glyceraldehyde exchange | D-Glyceraldehyde <=> | extracellular space | - | - | -
Glycine betaine exchange | Glycine betaine <=> | extracellular space | - | - | -
Glycerol 3-phosphate exchange | Glycerol 3-phosphate <=> | extracellular space | - | - | -
Glycerol exchange | Glycerol <=> | extracellular space | - | - | -
Glycolate exchange | Glycolate <=> | extracellular space | - | - | -
L glycinylglutamine exchange | L glycinylglutamine <=> | extracellular space | - | - | -
L glycinylglutamate exchange | L glycinylglutamate <=> | extracellular space | - | - | -
Exchange reaction for glycylglycine | Glycylglycine <=> | extracellular space | - | - | -
EX_glyglygln_e | Glycine-glycine-glutamine tripeptide <=> | extracellular space | - | - | -
L Glycinylmethionine exchange | L Glycinylmethionine <=> | extracellular space | - | - | -
Exchange reaction for glycylphenylalaine | Glycylphenylalanine <=> | extracellular space | - | - | -
L glycinylserine exchange | L glycinylserine <=> | extracellular space | - | - | -
GMP exchange | GMP <=> | extracellular space | - | - | -
Guanosine exchange | Guanosine <=> | extracellular space | - | - | -
Oxidized glutathione exchange | Oxidized glutathione <=> | extracellular space | - | - | -
Reduced glutathione exchange | Reduced glutathione <=> | extracellular space | - | - | -
Guanine exchange | Guanine <=> | extracellular space | - | - | -
H2 exchange | Hydrogen <=> | extracellular space | - | - | -
Hydrogen peroxide exchange | Hydrogen peroxide <=> | extracellular space | - | - | -
H2O exchange | H2O <=> | extracellular space | - | - | -
Hydrogen sulfide exchange | Hydrogen sulfide <=> | extracellular space | - | - | -
H+ exchange | H+ <=> | extracellular space | - | - | -
EX_ham_e | Hydroxylamine <=> | extracellular space | - | - | -
EX hco3 LPAREN e RPAREN | Bicarbonate <=> | extracellular space | - | - | -
Hexanesulfonate exchange | Hexanesulfonate <=> | extracellular space | - | - | -
L-Histidine exchange | L-Histidine <=> | extracellular space | - | - | -
L histidinylglycine exchange | L histidinylglycine <=> | extracellular space | - | - | -
L histidinylhistidine exchange | L histidinylhistidine <=> | extracellular space | - | - | -
Hydroquinone exchange | Hydroquinone <=> | extracellular space | - | - | -
Hexanoate (n-C6:0) exchange | Hexanoate (n-C6:0) <=> | extracellular space | - | - | -
Hypoxanthine exchange | Hypoxanthine <=> | extracellular space | - | - | -
Isobutyrate exchange | Isobutyrate <=> | extracellular space | - | - | -
Isocitrate exchange | Isocitrate <=> | extracellular space | - | - | -
Indole 3 acetaldehyde exchange | Indole 3 acetaldehyde <=> | extracellular space | - | - | -
L-Isoleucine exchange | L-Isoleucine <=> | extracellular space | - | - | -
IMP exchange | IMP <=> | extracellular space | - | - | -
EX ind3ac LPAREN e RPAREN | Indole 3 acetate <=> | extracellular space | - | - | -
Myo-Inositol exchange | Myo-Inositol <=> | extracellular space | - | - | -
Inosine exchange | Inosine <=> | extracellular space | - | - | -
Isethionic acid exchange | Isethionic acid <=> | extracellular space | - | - | -
EX_istfrnA_e | Iron bound extracellular staphyloferrin A <=> | extracellular space | - | - | -
EX_istfrnB_e | Iron bound extracellular staphyloferrin B <=> | extracellular space | - | - | -
Isethionate exchange | Isethionate <=> | extracellular space | - | - | -
K+ exchange | Potassium <=> | extracellular space | - | - | -
D-lactate exchange | D-Lactate <=> | extracellular space | - | - | -
L-Lactate exchange | L-Lactate <=> | extracellular space | - | - | -
Lactose exchange | Lactose <=> | extracellular space | - | - | -
L-Leucine exchange | L-Leucine <=> | extracellular space | - | - | -
Exchange reaction for leucylleucine | Leucylleucine <=> | extracellular space | - | - | -
Lipoate exchange | Lipoate <=> | extracellular space | - | - | -
D Lysine exchange | D-Lysine <=> | extracellular space | - | - | -
L-Lysine exchange | L-Lysine <=> | extracellular space | - | - | -
EX_lysglugly_e | Lysine-glutamine-glycine tripeptide <=> | extracellular space | - | - | -
L-Malate exchange | L-Malate <=> | extracellular space | - | - | -
Maltose exchange | Maltose <=> | extracellular space | - | - | -
Maltohexaose exchange | Maltohexaose <=> | extracellular space | - | - | -
Maltotriose exchange | Maltotriose <=> | extracellular space | - | - | -
D Mannose 1 phosphate exchange | D-Mannose 1-phosphate <=> | extracellular space | - | - | -
D-Mannose exchange | D-Mannose <=> | extracellular space | - | - | -
Methanol exchange | Methanol <=> | extracellular space | - | - | -
Met L ala L exchange | Met L ala L C8H16N2O3S <=> | extracellular space | - | - | -
D-Methionine exchange | D-Methionine <=> | extracellular space | - | - | -
L-Methionine exchange | L-Methionine <=> | extracellular space | - | - | -
L methionine R oxide exchange | L methionine R oxide <=> | extracellular space | - | - | -
L Methionine S oxide exchange | L Methionine S oxide <=> | extracellular space | - | - | -
L-methionine-R-sulfoxide exchange | L-methionine-R-sulfoxide <=> | extracellular space | - | - | -
L-Methionine S-oxide exchange | L-Methionine Sulfoxide <=> | extracellular space | - | - | -
Mg exchange | Magnesium <=> | extracellular space | - | - | -
Mn2+ exchange | Manganese <=> | extracellular space | - | - | -
D-Mannitol exchange | D-Mannitol <=> | extracellular space | - | - | -
Molybdate exchange | Molybdate <=> | extracellular space | - | - | -
Methanesulfonate exchange | Methanesulfonate <=> | extracellular space | - | - | -
N2 exchange | Nitrogen <=> | extracellular space | - | - | -
Nicotinate exchange | Nicotinate <=> | extracellular space | - | - | -
Ammonia exchange | Ammonium <=> | extracellular space | - | - | -
Nitrite exchange | Nitrite <=> | extracellular space | - | - | -
Nitrate exchange | Nitrate <=> | extracellular space | - | - | -
O2 exchange | O2 <=> | extracellular space | - | - | -
Octanoate (n-C8:0) exchange | Octanoate (n-C8:0) <=> | extracellular space | - | - | -
Exchange of Ornithine | D-Ornithine <=> | extracellular space | - | - | -
Ornithine exchange | L Ornithine <=> | extracellular space | - | - | -
Ornithine exchange | Ornithine <=> | extracellular space | - | - | -
Oxalate exchange | Oxalate <=> | extracellular space | - | - | -
Phenylacetic acid exchange | Phenylacetic acid <=> | extracellular space | - | - | -
Phenylacetaldehyde exchange | Phenylacetaldehyde <=> | extracellular space | - | - | -
Phenylethyl alcohol exchange | Phenylethyl alcohol <=> | extracellular space | - | - | -
Phenethylamine exchange | Phenethylamine <=> | extracellular space | - | - | -
EX pentso3 LPAREN e RPAREN | Pentanesulfonate <=> | extracellular space | - | - | -
Phosphoenolpyruvate exchange | Phosphoenolpyruvate <=> | extracellular space | - | - | -
L-Phenylalanine exchange | L-Phenylalanine <=> | extracellular space | - | - | -
Protoheme exchange | Protoheme <=> | extracellular space | - | - | -
Phosphate exchange | Phosphate <=> | extracellular space | - | - | -
EX pime LPAREN e RPAREN | Pimelate <=> | extracellular space | - | - | -
(R)-Pantothenate exchange | (R)-Pantothenate <=> | extracellular space | - | - | -
Propionate exchange | Propionate (n-C3:0) <=> | extracellular space | - | - | -
Propanal exchange | Propanal <=> | extracellular space | - | - | -
Propanoyl phosphate exchange | Propanoyl phosphate <=> | extracellular space | - | - | -
Diphosphate exchange | Diphosphate <=> | extracellular space | - | - | -
L-Proline exchange | L-Proline <=> | extracellular space | - | - | -
L-Prolinylglycine exchange | L-Prolinylglycine <=> | extracellular space | - | - | -
EX_prohisglu_e | Proline-histidine-glutamine tripeptide <=> | extracellular space | - | - | -
Pentanoate exchange | Pentanoate <=> | extracellular space | - | - | -
Putrescine exchange | Putrescine <=> | extracellular space | - | - | -
Pyoverdine  P putida specific  exchange | Pyoverdine P putida specific <=> | extracellular space | - | - | -
Pyruvate exchange | Pyruvate <=> | extracellular space | - | - | -
D-Ribose exchange | D-Ribose <=> | extracellular space | - | - | -
Riboflavin exchange | Riboflavin C17H20N4O6 <=> | extracellular space | - | - | -
L-Rhamnose exchange | L-Rhamnose <=> | extracellular space | - | - | -
EX s LPAREN e RPAREN | Sulfur <=> | extracellular space | - | - | -
4-Hydroxy-benzyl alcohol exchange | Salicylate <=> | extracellular space | - | - | -
Salmochelin-S2 Exchange | Salmochelin-S2 <=> | extracellular space | - | - | -
Salmochelin S4 Fe III exchange | Salmochelin-S4-Fe-III <=> | extracellular space | - | - | -
Salmochelin SX exchange | Salmochelin-SX <=> | extracellular space | - | - | -
Salicin exchange | Salicin <=> | extracellular space | - | - | -
D-Sorbitol exchange | D-Sorbitol <=> | extracellular space | - | - | -
Selenate exchange | Selenate <=> | extracellular space | - | - | -
D-Serine exchange | D-Serine <=> | extracellular space | - | - | -
L-Serine exchange | L-Serine <=> | extracellular space | - | - | -
EX_serglugly_e | Serine-glutamine-glycine tripeptide <=> | extracellular space | - | - | -
Selenite exchange | Selenite <=> | extracellular space | - | - | -
Sulfite exchange | Sulfite <=> | extracellular space | - | - | -
Sulfate exchange | Sulfate <=> | extracellular space | - | - | -
Spermidine exchange | Spermidine <=> | extracellular space | - | - | -
EX_stfrnA_e | Staphyloferrin A <=> | extracellular space | - | - | -
EX_stfrnB_e | Staphyloferrin B <=> | extracellular space | - | - | -
Succinate exchange | Succinate <=> | extracellular space | - | - | -
Sucrose exchange | Sucrose <=> | extracellular space | - | - | -
Sulfoacetate exchange | Sulfoacetate <=> | extracellular space | - | - | -
Sulfoacetate exchange | Sulfoacetate <=> | extracellular space | - | - | -
Taurine exchange | Taurine <=> | extracellular space | - | - | -
Thiocyanate exchange | Thiocyanate <=> | extracellular space | - | - | -
Thiamin exchange | Thiamin <=> | extracellular space | - | - | -
L-Threonine exchange | L-Threonine <=> | extracellular space | - | - | -
Thymidine exchange | Thymidine <=> | extracellular space | - | - | -
2 4 6 Trinitrotoluene exchange | 2 4 6 Trinitrotoluene <=> | extracellular space | - | - | -
EX tol LPAREN e RPAREN | Toluene <=> | extracellular space | - | - | -
Trehalose exchange | Trehalose <=> | extracellular space | - | - | -
L-Tryptophan exchange | L-Tryptophan <=> | extracellular space | - | - | -
Thiosulfate exchange | Thiosulfate <=> | extracellular space | - | - | -
Trithionate Exchange | Trithionate <=> | extracellular space | - | - | -
L-Tyrosine exchange | L-Tyrosine <=> | extracellular space | - | - | -
EX_uaccg_e | UDP-N-acetyl-3-O-(1-carboxyvinyl)-D-glucosamine <=> | extracellular space | - | - | -
Undecaprenyl diphosphate exchange | Undecaprenyl diphosphate <=> | extracellular space | - | - | -
Undecaprenyl phosphate exchange | Undecaprenyl phosphate <=> | extracellular space | - | - | -
UMP exchange | UMP <=> | extracellular space | - | - | -
Uracil exchange | Uracil <=> | extracellular space | - | - | -
Urate exchange | Urate <=> | extracellular space | - | - | -
Urea exchange | Urea <=> | extracellular space | - | - | -
Uridine exchange | Uridine <=> | extracellular space | - | - | -
L-Valine exchange | L-Valine <=> | extracellular space | - | - | -
EX vanlt LPAREN e RPAREN | Vanillate <=> | extracellular space | - | - | -
Xanthine exchange | Xanthine <=> | extracellular space | - | - | -
Xanthosine 5'-phosphate exchange | Xanthosine 5'-phosphate <=> | extracellular space | - | - | -
Xanthosine exchange | Xanthosine <=> | extracellular space | - | - | -
D-Xylose exchange | D-Xylose <=> | extracellular space | - | - | -
Zinc exchange | Zinc <=> | extracellular space | - | - | -